Path2Models BMID000000141990: Fatty acid degradation
Organism: Rhodococcus erythropolis (strain PR4 / NBRC 100887)
39 reactions and 182 genes.
The model assigns no subsystems; reactions are grouped by the KEGG pathway of their KEGG reaction, so a group may be only a fragment of its pathway. Arrows are two-way because the pipeline did not curate directions.

1. (S)-3-Hydroxybutanoyl-CoA hydro-lyase (MNXR1863_i), EC 4.2.1.-, 4.2.1.116, 4.2.1.17, 4.2.1.55
   H2O + crotonoyl-CoA(4-) <=> (S)-3-hydroxybutanoyl-CoA(4-)  (intracellular)
   Genes: RER_03810 or RER_06160 or RER_07970 or RER_08890 or RER_09200 or RER_09350 or RER_17570 or RER_23640 or RER_39510 or RER_39530 or RER_41090 or RER_45400 or RER_46880 or RER_56000 or pREC1_0070 or MetaCyc_GHDE_633_MONOMER or MetaCyc_GHDE_753_MONOMER or MetaCyc_GHDE_1098_MONOMER or MetaCyc_GHDE_5171_MONOMER or MetaCyc_GHDE_5257_MONOMER or MetaCyc_GHDE_5564_MONOMER or MetaCyc_GHDE_5627_MONOMER
   KEGG R03026

2. (S)-3-Hydroxybutanoyl-CoA:NAD+ oxidoreductase (MNXR2899_i), EC 1.1.1.157, 1.1.1.211, 1.1.1.35
   H(+) + NADH(2-) + acetoacetyl-CoA(4-) <=> (S)-3-hydroxybutanoyl-CoA(4-) + NAD(+)  (intracellular)
   Genes: RER_03810 or RER_15750 or RER_50070 or RER_55520 or RER_56680
   KEGG R01975

3. (S)-3-Hydroxybutanoyl-CoA 3-epimerase (MNXR6494_i), EC 5.1.2.3
   (R)-3-hydroxybutanoyl-CoA(4-) <=> (S)-3-hydroxybutanoyl-CoA(4-)  (intracellular)
   Genes: RER_03810
   KEGG R03276

4. (S)-hydroxyhexanoyl-CoA:NAD+ oxidoreductase (MNXR2901_i), EC 1.1.1.211, 1.1.1.35
   H(+) + NADH(2-) + 3-oxohexanoyl-CoA <=> (S)-3-hydroxyhexanoyl-CoA + NAD(+)  (intracellular)
   Genes: RER_03810
   KEGG R04748

5. (S)-Hydroxyhexanoyl-CoA hydro-lyase (MNXR1866_i), EC 4.2.1.-, 4.2.1.17, 4.2.1.74
   H2O + trans-hex-2-enoyl-CoA <=> (S)-3-hydroxyhexanoyl-CoA  (intracellular)
   Genes: RER_03810 or RER_06160 or RER_07970 or RER_08890 or RER_09200 or RER_09350 or RER_17570 or RER_23640 or RER_39510 or RER_39530 or RER_41090 or RER_45400 or RER_46880 or RER_56000 or pREC1_0070
   KEGG R04749

6. (S)-hydroxyoctanoyl-CoA:NAD+ oxidoreductase (MNXR2902_i), EC 1.1.1.211, 1.1.1.35
   H(+) + NADH(2-) + 3-oxooctanoyl-CoA <=> (S)-3-hydroxyoctanoyl-CoA + NAD(+)  (intracellular)
   Genes: RER_03810
   KEGG R04745

7. (S)-Hydroxyoctanoyl-CoA hydro-lyase (MNXR1867_i), EC 4.2.1.17, 4.2.1.74
   H2O + trans-oct-2-enoyl-CoA <=> (S)-3-hydroxyoctanoyl-CoA  (intracellular)
   Genes: RER_03810 or RER_06160 or RER_07970 or RER_08890 or RER_09200 or RER_09350 or RER_17570 or RER_23640 or RER_39510 or RER_39530 or RER_41090 or RER_45400 or RER_46880 or RER_56000 or pREC1_0070
   KEGG R04746

8. (S)-hydroxydecanoyl-CoA:NAD+ oxidoreductase (MNXR2903_i), EC 1.1.1.211, 1.1.1.35
   H(+) + NADH(2-) + 3-oxodecanoyl-CoA <=> (S)-3-hydroxydecanoyl-CoA + NAD(+)  (intracellular)
   Genes: RER_03810
   KEGG R04743

9. (S)-Hydroxydecanoyl-CoA hydro-lyase (MNXR1868_i), EC 4.2.1.17, 4.2.1.74
   H2O + trans-dec-2-enoyl-CoA <=> (S)-3-hydroxydecanoyl-CoA  (intracellular)
   Genes: RER_03810 or RER_06160 or RER_07970 or RER_08890 or RER_09200 or RER_09350 or RER_17570 or RER_23640 or RER_39510 or RER_39530 or RER_41090 or RER_45400 or RER_46880 or RER_56000 or pREC1_0070 or MetaCyc_GHDE_633_MONOMER or MetaCyc_GHDE_753_MONOMER or MetaCyc_GHDE_1098_MONOMER or MetaCyc_GHDE_5171_MONOMER or MetaCyc_GHDE_5257_MONOMER or MetaCyc_GHDE_5564_MONOMER or MetaCyc_GHDE_5627_MONOMER
   KEGG R04744

10. (S)-3-hydroxydodecanoyl-CoA:NAD+ oxidoreductase (MNXR2904_i), EC 1.1.1.211, 1.1.1.35
   H(+) + NADH(2-) + 3-oxolauroyl-CoA <=> (S)-3-hydroxylauroyl-CoA + NAD(+)  (intracellular)
   Genes: RER_03810
   KEGG R04741

11. (S)-3-Hydroxydodecanoyl-CoA hydro-lyase (MNXR1869_i), EC 4.2.1.17, 4.2.1.74
   H2O + trans-dodec-2-enoyl-CoA(4-) <=> (S)-3-hydroxylauroyl-CoA  (intracellular)
   Genes: RER_03810 or RER_06160 or RER_07970 or RER_08890 or RER_09200 or RER_09350 or RER_17570 or RER_23640 or RER_39510 or RER_39530 or RER_41090 or RER_45400 or RER_46880 or RER_56000 or pREC1_0070
   KEGG R04170

12. primary_alcohol:NAD+ oxidoreductase (MNXR5765_i), EC 1.1.1.1, 1.1.1.71
   H(+) + NADH(2-) + aldehyde <=> NAD(+) + a primary alcohol  (intracellular)
   Genes: RER_18210 or RER_23910 or RER_26460 or RER_34240 or RER_36780 or RER_54160 or RER_56820 or pREL1_0257 or MetaCyc_GHDE_6361_MONOMER or MetaCyc_GHDE_309_MONOMER or MetaCyc_GHDE_848_MONOMER or MetaCyc_GHDE_864_MONOMER or MetaCyc_GHDE_1844_MONOMER or MetaCyc_GHDE_2673_MONOMER or MetaCyc_GHDE_3465_MONOMER or MetaCyc_GHDE_3688_MONOMER or MetaCyc_GHDE_3722_MONOMER or MetaCyc_GHDE_4713_MONOMER or MetaCyc_GHDE_5465_MONOMER or MetaCyc_GHDE_5488_MONOMER or MetaCyc_GHDE_5511_MONOMER or MetaCyc_GHDE_5519_MONOMER or MetaCyc_GHDE_5852_MONOMER or MetaCyc_GHDE_2416_MONOMER or MetaCyc_GHDE_4186_MONOMER or MetaCyc_GHDE_5754_MONOMER
   KEGG R00623, R07326

13. Alkane,reduced-rubredoxin:oxygen 1-oxidoreductase (MNXR59350_i), EC 1.14.15.3
   A + dioxygen + a reduced rubredoxin <=> H2O + an oxidized rubredoxin + a primary alcohol  (intracellular)
   Genes: RER_07460 or RER_21620
   KEGG R02281

14. Fatty acid,reduced rubredoxin:oxygen oxidoreductase (omega-hydroxylating) (MNXR59243_i), EC 1.14.15.3
   H2O + an oxidized rubredoxin + omega-hydroxy fatty acid <=> dioxygen + a reduced rubredoxin + fatty acid anion  (intracellular)
   Genes: RER_07460 or RER_21620
   KEGG R01347

15. rubredoxin:NAD+ oxidoreductase (MNXR20782_i), EC 1.18.1.1, 1.18.1.3, 1.18.1.4
   H(+) + 2 a reduced rubredoxin + NAD(+) <=> NADH(2-) + 2 an oxidized rubredoxin  (intracellular)
   Genes: pREL1_0284 or MetaCyc_GHDE_766_MONOMER
   KEGG R02000

16. (S)-3-Hydroxytetradecanoyl-CoA:NAD+ oxidoreductase (MNXR2905_i), EC 1.1.1.211, 1.1.1.35
   H(+) + NADH(2-) + 3-oxotetradecanoyl-CoA <=> (S)-3-hydroxytetradecanoyl-CoA + NAD(+)  (intracellular)
   Genes: RER_03810
   KEGG R04739

17. (S)-3-Hydroxytetradecanoyl-CoA hydro-lyase (MNXR1870_i), EC 4.2.1.17, 4.2.1.74
   H2O + trans-tetradec-2-enoyl-CoA <=> (S)-3-hydroxytetradecanoyl-CoA  (intracellular)
   Genes: RER_03810 or RER_06160 or RER_07970 or RER_08890 or RER_09200 or RER_09350 or RER_17570 or RER_23640 or RER_39510 or RER_39530 or RER_41090 or RER_45400 or RER_46880 or RER_56000 or pREC1_0070
   KEGG R04740

18. Aldehyde:NAD+ oxidoreductase (MNXR5569_i), EC 1.2.1.3, 1.2.1.5
   H2O + aldehyde + NAD(+) <=> 2 H(+) + NADH(2-) + fatty acid anion  (intracellular)
   Genes: RER_18100 or RER_21070 or RER_33820 or RER_55650 or pREL1_0258 or MetaCyc_GHDE_6362_MONOMER or MetaCyc_GHDE_532_MONOMER or MetaCyc_GHDE_785_MONOMER or MetaCyc_GHDE_805_MONOMER or MetaCyc_GHDE_849_MONOMER or MetaCyc_GHDE_852_MONOMER or MetaCyc_GHDE_862_MONOMER or MetaCyc_GHDE_1120_MONOMER or MetaCyc_GHDE_1198_MONOMER or MetaCyc_GHDE_1843_MONOMER or MetaCyc_GHDE_3423_MONOMER or MetaCyc_GHDE_4476_MONOMER or MetaCyc_GHDE_4733_MONOMER or MetaCyc_GHDE_5001_MONOMER or MetaCyc_GHDE_5285_MONOMER or MetaCyc_GHDE_5297_MONOMER or MetaCyc_GHDE_5584_MONOMER or MetaCyc_GHDE_5627_MONOMER or MetaCyc_GHDE_5637_MONOMER or MetaCyc_GHDE_5801_MONOMER or MetaCyc_GHDE_1833_MONOMER
   KEGG R00538, R00631

19. Fatty acid,reduced-flavoprotein:oxygen oxidoreductase (omega-hydroxylating) (MNXR59244_i), EC 1.14.15.3
   H2O + an oxidized flavoprotein + omega-hydroxy fatty acid <=> a reduced flavoprotein + dioxygen + fatty acid anion  (intracellular)
   Genes: RER_07460 or RER_21620
   KEGG R01348

20. Fatty acid,reduced-flaboprotein:oxygen oxidoreductase (RH-hydroxylating or -epoxidizing) (MNXR59605_i), EC 1.14.14.1
   2-hydroxy fatty acid + H2O + an oxidized flavoprotein <=> a reduced flavoprotein + dioxygen + fatty acid anion  (intracellular)
   Genes: RER_08960
   KEGG R04121

21. (S)-3-Hydroxyhexadecanoyl-CoA:NAD+ oxidoreductase (MNXR2906_i), EC 1.1.1.211, 1.1.1.35
   H(+) + NADH(2-) + 3-oxopalmitoyl-CoA(4-) <=> NAD(+) + (S)-3-hydroxypalmitoyl-CoA  (intracellular)
   Genes: RER_03810
   KEGG R04737

22. (S)-3-Hydroxyhexadecanoyl-CoA hydro-lyase (MNXR1871_i), EC 4.2.1.17, 4.2.1.74
   H2O + (E)-hexadec-2-enoyl-CoA <=> (S)-3-hydroxypalmitoyl-CoA  (intracellular)
   Genes: RER_03810 or RER_06160 or RER_07970 or RER_08890 or RER_09200 or RER_09350 or RER_17570 or RER_23640 or RER_39510 or RER_39530 or RER_41090 or RER_45400 or RER_46880 or RER_56000 or pREC1_0070
   KEGG R04738

23. Butanoyl-CoA:oxygen 2-oxidoreductase (MNXR54960_i), EC 1.3.3.6, 1.3.8.1, 1.3.8.7, 1.3.99.-, 1.3.99.2, 1.3.99.3
   H(+) + crotonoyl-CoA(4-) + FADH2 <=> H(+) + butanoyl-CoA + FAD  (intracellular)
   Genes: RER_04180 or RER_17530 or RER_23000 or RER_26180 or RER_43050 or RER_46590 or RER_49260 or RER_51920 or RER_54890 or pREC1_0069 or pREL1_0272 or RER_16630
   KEGG R01175

24. butanoyl-CoA:acetyl-CoA C-butanoyltransferase (MNXR343_i), EC 2.3.1.155, 2.3.1.16, 2.3.1.9
   CoA + 3-oxohexanoyl-CoA <=> acetyl-CoA(4-) + butanoyl-CoA  (intracellular)
   Genes: RER_02080 or RER_03800 or RER_08940 or RER_09250 or RER_09300 or RER_11210 or RER_12070 or RER_38940 or RER_42680 or RER_43480 or RER_44940 or RER_44950 or RER_51030 or RER_51850 or RER_52080 or RER_52910 or RER_54820 or pREC1_0066 or pREC1_0072 or RER_14210 or RER_28430 or RER_49130 or RER_49220 or RER_51940 or RER_56240
   KEGG R01177

25. Hexanoyl-CoA:acetyl-CoA C-acyltransferase (MNXR344_i), EC 2.3.1.155, 2.3.1.16, 2.3.1.9
   CoA + 3-oxooctanoyl-CoA <=> acetyl-CoA(4-) + hexanoyl-CoA  (intracellular)
   Genes: RER_14210 or RER_28430 or RER_49130 or RER_49220 or RER_51940 or RER_56240
   KEGG R04747

26. Octanoyl-CoA:acetyl-CoA C-acyltransferase (MNXR345_i), EC 2.3.1.155, 2.3.1.16, 2.3.1.9
   CoA + 3-oxodecanoyl-CoA <=> acetyl-CoA(4-) + octanoyl-CoA(4-)  (intracellular)
   Genes: RER_14210 or RER_28430 or RER_49130 or RER_49220 or RER_51940 or RER_56240
   KEGG R03778

27. Decanoyl-CoA:acetyl-CoA C-acyltransferase (MNXR346_i), EC 2.3.1.155, 2.3.1.16, 2.3.1.9
   CoA + 3-oxolauroyl-CoA <=> acetyl-CoA(4-) + decanoyl-CoA  (intracellular)
   Genes: RER_14210 or RER_28430 or RER_49130 or RER_49220 or RER_51940 or RER_56240
   KEGG R04742

28. Lauroyl-CoA:acetyl-CoA C-acyltransferase (MNXR347_i), EC 2.3.1.155, 2.3.1.16, 2.3.1.9
   CoA + 3-oxotetradecanoyl-CoA <=> acetyl-CoA(4-) + lauroyl-CoA(4-)  (intracellular)
   Genes: RER_14210 or RER_28430 or RER_49130 or RER_49220 or RER_51940 or RER_56240
   KEGG R03858

29. myristoyl-CoA:acetylCoA C-myristoyltransferase (MNXR348_i), EC 2.3.1.155, 2.3.1.16, 2.3.1.9
   CoA + 3-oxopalmitoyl-CoA(4-) <=> acetyl-CoA(4-) + myristoyl-CoA(4-)  (intracellular)
   Genes: RER_14210 or RER_28430 or RER_49130 or RER_49220 or RER_51940 or RER_56240
   KEGG R03991

30. Acetyl-CoA:acetyl-CoA C-acetyltransferase (MNXR341_i), EC 2.3.1.16, 2.3.1.9
   CoA + acetoacetyl-CoA(4-) <=> 2 acetyl-CoA(4-)  (intracellular)
   Genes: RER_02080 or RER_03800 or RER_08940 or RER_09250 or RER_09300 or RER_11210 or RER_12070 or RER_38940 or RER_42680 or RER_43480 or RER_44940 or RER_44950 or RER_51030 or RER_51850 or RER_52080 or RER_52910 or RER_54820 or pREC1_0066 or pREC1_0072
   KEGG R00238

31. Tetradecanoyl-CoA:(acceptor) 2,3-oxidoreductase (MNXR54965_i), EC 1.3.3.6, 1.3.8.7, 1.3.8.8, 1.3.8.9, 1.3.99.-, 1.3.99.13, 1.3.99.3
   H(+) + myristoyl-CoA(4-) + FAD <=> H(+) + FADH2 + trans-tetradec-2-enoyl-CoA  (intracellular)
   Genes: RER_04180 or RER_17530 or RER_23000 or RER_26180 or RER_43050 or RER_46590 or RER_49260 or RER_51920 or RER_54890 or pREC1_0069 or pREL1_0272 or RER_27750 or RER_16630
   KEGG R03990

32. Lauroyl-CoA:(acceptor) 2,3-oxidoreductase (MNXR54964_i), EC 1.3.3.6, 1.3.8.7, 1.3.8.8, 1.3.99.-, 1.3.99.13, 1.3.99.3
   H(+) + lauroyl-CoA(4-) + FAD <=> H(+) + FADH2 + trans-dodec-2-enoyl-CoA(4-)  (intracellular)
   Genes: RER_04180 or RER_17530 or RER_23000 or RER_26180 or RER_43050 or RER_46590 or RER_49260 or RER_51920 or RER_54890 or pREC1_0069 or pREL1_0272 or RER_27750 or RER_16630
   KEGG R03857

33. Decanoyl-CoA:(acceptor) 2,3-oxidoreductase (MNXR54963_i), EC 1.3.3.6, 1.3.8.7, 1.3.8.8, 1.3.99.-, 1.3.99.13, 1.3.99.3
   H(+) + FADH2 + trans-dec-2-enoyl-CoA <=> H(+) + decanoyl-CoA + FAD  (intracellular)
   Genes: RER_04180 or RER_17530 or RER_23000 or RER_26180 or RER_43050 or RER_46590 or RER_49260 or RER_51920 or RER_54890 or pREC1_0069 or pREL1_0272 or RER_27750 or RER_16630
   KEGG R04754

34. Octanoyl-CoA:oxygen 2-oxidoreductase (MNXR54962_i), EC 1.3.3.6, 1.3.8.7, 1.3.8.8, 1.3.99.-, 1.3.99.13, 1.3.99.3
   H(+) + octanoyl-CoA(4-) + FAD <=> H(+) + FADH2 + trans-oct-2-enoyl-CoA  (intracellular)
   Genes: RER_04180 or RER_17530 or RER_23000 or RER_26180 or RER_43050 or RER_46590 or RER_49260 or RER_51920 or RER_54890 or pREC1_0069 or pREL1_0272 or RER_27750 or RER_16630
   KEGG R03777

35. Hexanoyl-CoA:(acceptor) 2,3-oxidoreductase (MNXR54961_i), EC 1.3.3.6, 1.3.8.1, 1.3.8.7, 1.3.8.8, 1.3.99.-, 1.3.99.13, 1.3.99.2, 1.3.99.3
   H(+) + FADH2 + trans-hex-2-enoyl-CoA <=> H(+) + hexanoyl-CoA + FAD  (intracellular)
   Genes: RER_04180 or RER_17530 or RER_23000 or RER_26180 or RER_43050 or RER_46590 or RER_49260 or RER_51920 or RER_54890 or pREC1_0069 or pREL1_0272 or RER_27750 or RER_16630
   KEGG R04751

36. cis,cis-3,6-Dodecadienoyl-CoA delta3-cis-delta2-trans-isomerase (MNXR41664_i), EC 5.3.3.8
   trans,cis-Lauro-2,6-dienoyl-CoA <=> cis,cis-3,6-Dodecadienoyl-CoA  (intracellular)
   Genes: RER_03810
   KEGG R04756

37. Glutaryl-CoA:(acceptor) 2,3-oxidoreductase (decarboxylating) (MNXR55598_i), EC 1.3.8.6, 1.3.99.7
   H(+) + CO(2) + crotonoyl-CoA(4-) + FADH2 <=> 2 H(+) + glutaryl-CoA(5-) + FAD  (intracellular)
   Genes: RER_48470
   KEGG R02487

38. Palmitoyl-CoA:oxygen 2-oxidoreductase (MNXR54966_i), EC 1.3.3.6, 1.3.8.7, 1.3.8.8, 1.3.8.9, 1.3.99.-, 1.3.99.13, 1.3.99.3
   H(+) + palmitoyl-CoA + FAD <=> H(+) + FADH2 + (E)-hexadec-2-enoyl-CoA  (intracellular)
   Genes: RER_04180 or RER_17530 or RER_23000 or RER_26180 or RER_43050 or RER_46590 or RER_49260 or RER_51920 or RER_54890 or pREC1_0069 or pREL1_0272 or RER_27750 or RER_16630
   KEGG R01279

39. Palmitate:CoA ligase (AMP-forming) (MNXR2003_i), EC 6.2.1.12, 6.2.1.3
   diphosphate(3-) + AMP + palmitoyl-CoA <=> palmitate + CoA + ATP  (intracellular)
   Genes: RER_00850 or RER_01230 or RER_03730 or RER_35860 or RER_40330 or RER_40980 or RER_54990 or MetaCyc_GHDE_6466_MONOMER or MetaCyc_GHDE_6473_MONOMER or MetaCyc_GHDE_6389_MONOMER or MetaCyc_GHDE_6390_MONOMER or MetaCyc_GHDE_88_MONOMER or MetaCyc_GHDE_126_MONOMER or MetaCyc_GHDE_223_MONOMER or MetaCyc_GHDE_246_MONOMER or MetaCyc_GHDE_382_MONOMER or MetaCyc_GHDE_452_MONOMER or MetaCyc_GHDE_467_MONOMER or MetaCyc_GHDE_665_MONOMER or MetaCyc_GHDE_790_MONOMER or MetaCyc_GHDE_791_MONOMER or MetaCyc_GHDE_825_MONOMER or MetaCyc_GHDE_860_MONOMER or MetaCyc_GHDE_907_MONOMER or MetaCyc_GHDE_1401_MONOMER or MetaCyc_GHDE_1586_MONOMER or MetaCyc_GHDE_2263_MONOMER or MetaCyc_GHDE_2585_MONOMER or MetaCyc_GHDE_3316_MONOMER or MetaCyc_GHDE_4059_MONOMER or MetaCyc_GHDE_4151_MONOMER or MetaCyc_GHDE_4171_MONOMER or MetaCyc_GHDE_4229_MONOMER or MetaCyc_GHDE_4239_MONOMER or MetaCyc_GHDE_4391_MONOMER or MetaCyc_GHDE_4547_MONOMER or MetaCyc_GHDE_4556_MONOMER or MetaCyc_GHDE_4735_MONOMER or MetaCyc_GHDE_4754_MONOMER or MetaCyc_GHDE_4964_MONOMER or MetaCyc_GHDE_4972_MONOMER or MetaCyc_GHDE_4981_MONOMER or MetaCyc_GHDE_4985_MONOMER or MetaCyc_GHDE_4994_MONOMER or MetaCyc_GHDE_5073_MONOMER or MetaCyc_GHDE_5160_MONOMER or MetaCyc_GHDE_5161_MONOMER or MetaCyc_GHDE_5229_MONOMER or MetaCyc_GHDE_5244_MONOMER or MetaCyc_GHDE_5267_MONOMER or MetaCyc_GHDE_5274_MONOMER or MetaCyc_GHDE_5283_MONOMER or MetaCyc_GHDE_5409_MONOMER or MetaCyc_GHDE_5566_MONOMER or MetaCyc_GHDE_5571_MONOMER or MetaCyc_GHDE_5652_MONOMER or MetaCyc_GHDE_5671_MONOMER or MetaCyc_GHDE_5693_MONOMER or MetaCyc_GHDE_5755_MONOMER or MetaCyc_GHDE_5814_MONOMER or MetaCyc_GHDE_5988_MONOMER
   KEGG R01280